A KEGG organism pathway
Organism: Rhizobium rhizogenes K599 (Prokaryotes > Bacteria > Alphaproteobacteria > Rhizobium)
Projected from a reference pathway through KEGG orthologs, so not all of it need apply to this organism.

Reaction sequence 1
Step 1: 5-(2-Hydroxyethyl)-4-methylthiazole => 4-Methyl-5-(2-phosphooxyethyl)thiazole. ATP + 5-(2-Hydroxyethyl)-4-methylthiazole <=> ADP + 4-Methyl-5-(2-phosphooxyethyl)thiazole (R04448, EC 2.7.1.50). Catalysed by hydroxyethylthiazole kinase: B0909_22330.
Step 2: New starting compound: 4-Amino-5-hydroxymethyl-2-methylpyrimidine => 4-Amino-2-methyl-5-(phosphooxymethyl)pyrimidine. ATP + 4-Amino-5-hydroxymethyl-2-methylpyrimidine <=> ADP + 4-Amino-2-methyl-5-(phosphooxymethyl)pyrimidine (R03471, EC 2.7.1.49). Catalysed by hydroxymethylpyrimidine/phosphomethylpyrimidine kinase: thiD (B0909_22320).
Step 3: 4-Amino-2-methyl-5-(phosphooxymethyl)pyrimidine => 4-Amino-5-hydroxymethyl-2-methylpyrimidine diphosphate. ATP + 4-Amino-2-methyl-5-(phosphooxymethyl)pyrimidine <=> ADP + 4-Amino-5-hydroxymethyl-2-methylpyrimidine diphosphate (R04509, EC 2.7.4.7). Catalysed by hydroxymethylpyrimidine/phosphomethylpyrimidine kinase: thiD.
Step 4: 4-Amino-5-hydroxymethyl-2-methylpyrimidine diphosphate + 4-Methyl-5-(2-phosphooxyethyl)thiazole => Thiamin monophosphate. 4-Amino-5-hydroxymethyl-2-methylpyrimidine diphosphate + 4-Methyl-5-(2-phosphooxyethyl)thiazole <=> Diphosphate + Thiamin monophosphate (R03223, EC 2.5.1.3). Catalysed by thiamine-phosphate pyrophosphorylase: thiE (B0909_22325), B0909_19810.

Reaction sequence 2 (genes listed for only part of it)
Step 1: Sulfur-carrier protein => Adenylyl-[sulfur-carrier protein]. Reaction R07459. No gene is listed for this step.
Step 2: Adenylyl-[sulfur-carrier protein] => Thiocarboxy-[sulfur-carrier protein]. Reaction R07461. No gene is listed for this step.
Step 3: New starting compound: Glycine => Iminoglycine. Glycine + Oxygen <=> Iminoglycine + Hydrogen peroxide (R07463, EC 1.4.3.19). Catalysed by glycine oxidase: thiO (B0909_24870), B0909_01410.
Step 4: 1-Deoxy-D-xylulose 5-phosphate + Iminoglycine + Thiocarboxy-[sulfur-carrier protein] => 2-[(2R,5Z)-2-Carboxy-4-methylthiazol-5(2H)-ylidene]ethyl phosphate. 1-Deoxy-D-xylulose 5-phosphate + Iminoglycine + Thiocarboxy-[sulfur-carrier protein] <=> 2-[(2R,5Z)-2-Carboxy-4-methylthiazol-5(2H)-ylidene]ethyl phosphate + Sulfur-carrier protein + 2 H2O (R10247, EC 2.8.1.10). Catalysed by thiazole synthase: B0909_24860.
Step 5: 2-[(2R,5Z)-2-Carboxy-4-methylthiazol-5(2H)-ylidene]ethyl phosphate => 2-(2-Carboxy-4-methylthiazol-5-yl)ethyl phosphate. Reaction R09977. No gene is listed for this step.
Step 6: New starting compound: Aminoimidazole ribotide => 4-Amino-2-methyl-5-(phosphooxymethyl)pyrimidine. Aminoimidazole ribotide + S-Adenosyl-L-methionine <=> 4-Amino-2-methyl-5-(phosphooxymethyl)pyrimidine + 5'-Deoxyadenosine + L-Methionine + Formate + CO (R03472, EC 4.1.99.17). Catalysed by phosphomethylpyrimidine synthase: thiC (B0909_24875).
Step 7: 4-Amino-2-methyl-5-(phosphooxymethyl)pyrimidine => 4-Amino-5-hydroxymethyl-2-methylpyrimidine diphosphate. Reaction R04509 (thiD), as in step 3 of reaction sequence 1.
Step 8: 4-Amino-5-hydroxymethyl-2-methylpyrimidine diphosphate + 2-(2-Carboxy-4-methylthiazol-5-yl)ethyl phosphate => Thiamin monophosphate. 4-Amino-5-hydroxymethyl-2-methylpyrimidine diphosphate + 2-(2-Carboxy-4-methylthiazol-5-yl)ethyl phosphate <=> Thiamin monophosphate + Diphosphate + CO2 (R10712, EC 2.5.1.3). Catalysed by thiamine-phosphate pyrophosphorylase: thiE, B0909_19810.
Step 9: Thiamin monophosphate => Thiamin diphosphate. Reaction R00617. No gene is listed for this step.

Further reactions
* Thiamin monophosphate => Thiamine. Thiamin monophosphate + H2O <=> Thiamine + Orthophosphate (R02135, EC 3.1.3.1). Catalysed by alkaline phosphatase: B0909_16495.
* Thiamine => Thiamin diphosphate. ATP + Thiamine <=> AMP + Thiamin diphosphate (R00619, EC 2.7.6.2). Catalysed by thiamine pyrophosphokinase: B0909_25630.
* Thiamin diphosphate => Thiamin triphosphate. Thiamin diphosphate + ADP <=> Thiamin triphosphate + AMP (R11319, EC 2.7.4.3). Catalysed by adenylate kinase: B0909_24220, B0909_03385.
* D-Glyceraldehyde 3-phosphate + Pyruvate => 1-Deoxy-D-xylulose 5-phosphate. Pyruvate + D-Glyceraldehyde 3-phosphate <=> 1-Deoxy-D-xylulose 5-phosphate + CO2 (R05636, EC 2.2.1.7). Catalysed by 1-deoxy-D-xylulose-5-phosphate synthase: B0909_09755.
* [Enzyme]-cysteine + L-Cysteine => [Enzyme]-S-sulfanylcysteine. [Enzyme]-cysteine + L-Cysteine <=> [Enzyme]-S-sulfanylcysteine + L-Alanine (R07460, EC 2.8.1.7). Catalysed by cysteine desulfurase: B0909_03870.

This pathway is Thiamine metabolism - Rhizobium rhizogenes K599.
KEGG pathway aro00730
Class: Metabolism > Metabolism of cofactors and vitamins

Modules complete in this genome
* Thiamine salvage pathway, HMP/HET => TMP (M00899)
